# Cardiolipin Biosynthesis CL(20:2(11Z,14Z)/16:0/22:5(7Z,10Z,13Z,16Z,19Z)/22:5(7Z,10Z,13Z,16Z,19Z)) (SMP0298832)

Organism: Mus musculus
Category: Metabolite Pathway / Metabolic

## Summary
Cardiolipin (CL) is an important component of the inner mitochondrial membrane where it constitutes about 20% of the total lipid composition. It is essential for the optimal function of numerous enzymes that are involved in mitochondrial energy metabolism (Wikipedia). Cardiolipin biosynthesis occurs mainly in the mitochondria, but there also exists an alternative synthesis route for CDP-diacylglycerol that takes place in the endoplasmic reticulum. This second route may supplement this pathway. All membrane-localized enzymes are coloured dark green in the image. First, dihydroxyacetone phosphate (or glycerone phosphate) from glycolysis is used by the cytosolic enzyme glycerol-3-phosphate dehydrogenase [NAD(+)] to synthesize sn-glycerol 3-phosphate. Second, the mitochondrial outer membrane enzyme glycerol-3-phosphate acyltransferase esterifies an acyl-group to the sn-1 position of sn-glycerol 3-phosphate to form 1-acyl-sn-glycerol 3-phosphate (lysophosphatidic acid or LPA). Third, the enzyme 1-acyl-sn-glycerol-3-phosphate acyltransferase converts LPA into phosphatidic acid (PA or 1,2-diacyl-sn-glycerol 3-phosphate) by esterifying an acyl-group to the sn-2 position of the glycerol backbone. PA is then transferred to the inner mitochondrial membrane to continue cardiolipin synthesis. Fourth, magnesium-dependent phosphatidate cytidylyltransferase catalyzes the conversion of PA into CDP-diacylglycerol. Fifth, CDP-diacylglycerol--glycerol-3-phosphate 3-phosphatidyltransferase synthesizes phosphatidylglycerophosphate (PGP). Sixth, phosphatidylglycerophosphatase and protein-tyrosine phosphatase dephosphorylates PGP to form phosphatidylglycerol (PG). Last, cardiolipin synthase catalyzes the synthesis of cardiolipin by transferring a phosphatidyl group from a second CDP-diacylglycerol to PG. It requires a divalent metal cation cofactor.

## Proteins
Glycerol-3-phosphate dehydrogenase [NAD(+)], cytoplasmic (Gpd1, P13707); Glycerol-3-phosphate dehydrogenase [NAD(+)], cytoplasmic (Gpd1, Q5DTS5); 1-Acyl-sn-glycerol-3-phosphate acyltransferase epsilon (Agpat5, Q9D1E8); 1-acyl-sn-glycerol-3-phosphate acyltransferase epsilon (Agpat5, Q8CGN6); Phosphatidate cytidylyltransferase 2 (Cds2, Q99L43); Phosphatidate cytidylyltransferase 2 (Cds2, Q6NSU1); CDP-diacylglycerol--glycerol-3-phosphate 3-phosphatidyltransferase, mitochondrial (Pgs1, Q8BHF7); CDP-diacylglycerol--glycerol-3-phosphate 3-phosphatidyltransferase, mitochondrial (Pgs1, Q8R4R7); Phosphatidylglycerophosphatase and protein-tyrosine phosphatase 1 (Ptpmt1, Q66GT5); Phosphatidylglycerophosphatase and protein-tyrosine phosphatase 1 (Ptpmt1, Q9D622); Glycerol-3-phosphate acyltransferase; Cardiolipin synthase

## Genes in the diagram
Gpam, Crls1

## Metabolites
CDP-DG(22:5(7Z,10Z,13Z,16Z,19Z)/22:5(7Z,10Z,13Z,16Z,19Z)); Coenzyme A; Cytidine monophosphate; Cytidine triphosphate; Dihydroxyacetone phosphate; Eicosadienoyl-CoA; Glycerol 3-phosphate; Hydrogen Ion; LysoPA(20:2(11Z,14Z)/0:0); NAD; NADH; PA(20:2(11Z,14Z)/16:0); PG(16:0/16:0); Phosphate; Pyrophosphate; Water

## Reactions among these elements
1. Dihydroxyacetone phosphate + NADH => Glycerol 3-phosphate + NAD; catalyst: Glycerol-3-phosphate dehydrogenase [NAD(+)], cytoplasmic (Gpd1)
2. Eicosadienoyl-CoA + Glycerol 3-phosphate => Coenzyme A + LysoPA(20:2(11Z,14Z)/0:0); catalyst: Glycerol-3-phosphate acyltransferase (Gpam)

## References
PMID 3027100, PMID 3755721, PMID 3015943, PMID 1721057, PMID 16682971, PMID 16141072